Valine, leucine and isoleucine biosynthesis in Aequorivita sublithincola (strain DSM 14238 / LMG 21431 / ACAM 643 / 9-3)
Subsystem of Path2Models BMID000000142347, a genome-scale metabolic model of Aequorivita sublithincola (strain DSM 14238 / LMG 21431 / ACAM 643 / 9-3). It holds 8 reactions and 5 genes.
The model assigns no subsystems; reactions are grouped by the KEGG pathway of their KEGG reaction, so a group may be only a fragment of its pathway. Arrows are two-way because the pipeline did not curate directions.

reaction | equation | compartment | EC | gene rule | PMID
MNXR5342_i: L-Valine:pyruvate aminotransferase | 3-methyl-2-oxobutanoate + L-alanine zwitterion ⇌ L-valine zwitterion + pyruvate | intracellular | 2.6.1.66 | Aeqsu_0321 or Aeqsu_0369 or Aeqsu_1361 or Aeqsu_2408 | -
MNXR32586_i: L-Valine:2-oxoglutarate aminotransferase | 3-methyl-2-oxobutanoate + L-glutamate ⇌ L-valine zwitterion + 2-oxoglutarate | intracellular | 2.6.1.42, 2.6.1.6 | Aeqsu_0369 or Aeqsu_1361 or Aeqsu_2408 or Aeqsu_0321 | -
MNXR31743_i: L-Isoleucine:2-oxoglutarate aminotransferase | 2-oxoglutarate + L-isoleucine zwitterion ⇌ (S)-3-methyl-2-oxovalerate + L-glutamate | intracellular | 2.6.1.42, 2.6.1.67 | Aeqsu_0369 or Aeqsu_1361 or Aeqsu_2408 or Aeqsu_0321 | -
MNXR14982_i: L-Isoleucine:NAD+ oxidoreductase(deaminating) | H2O + L-isoleucine zwitterion + NAD(+) ⇌ H(+) + NADH(2-) + NH4(+) + (S)-3-methyl-2-oxovalerate | intracellular | 1.4.1.9 | Aeqsu_0321 or Aeqsu_0369 or Aeqsu_1361 or Aeqsu_2408 | -
MNXR5732_i: L-leucine:NAD+ oxidoreductase (deaminating) | H(+) + NADH(2-) + NH4(+) + 4-methyl-2-oxopentanoate ⇌ L-leucine zwitterion + H2O + NAD(+) | intracellular | 1.4.1.9 | Aeqsu_0321 or Aeqsu_0369 or Aeqsu_1361 or Aeqsu_2408 | -
MNXR31792_i: L-Leucine:2-oxoglutarate aminotransferase | 4-methyl-2-oxopentanoate + L-glutamate ⇌ L-leucine zwitterion + 2-oxoglutarate | intracellular | 2.6.1.42, 2.6.1.6, 2.6.1.67 | Aeqsu_0369 or Aeqsu_1361 or Aeqsu_2408 or Aeqsu_0321 | -
MNXR14818_i: L-Valine:NAD+ oxidoreductase(deaminating) | H(+) + NADH(2-) + NH4(+) + 3-methyl-2-oxobutanoate ⇌ L-valine zwitterion + H2O + NAD(+) | intracellular | 1.4.1.23, 1.4.1.9 | Aeqsu_0321 or Aeqsu_0369 or Aeqsu_1361 or Aeqsu_2408 | -
MNXR5058_i: L-threonine ammonia-lyase (2-oxobutanoate-forming) | NH4(+) + 2-oxobutanoate ⇌ L-threonine zwitterion | intracellular | 4.3.1.19 | Aeqsu_1839 | -